kegg_model (ArnaudBelcour/kegg2bipartitegraph): Heme biosynthesis, bacteria, glutamyl-tRNA => coproporphyrin III => heme
Organism: an organism or community that the file does not name
9 reactions and 12 genes.

1. Fe-coproporphyrin-III ferro-lyase (coproporphyrin-III-forming) (R11329)
   Fe-coproporphyrin III + 2 H+ -> Coproporphyrin III + Fe2+  (cytosol)
   Genes: K01772

2. Fe-coproporphyrin III:hydrogen peroxide oxidoreductase (decarboxylating) (R11522)
   Fe-coproporphyrin III + 2 Hydrogen peroxide -> Heme + 2 CO2 + 4 H2O  (cytosol)
   Genes: K00435 or K25033

3. L-glutamate-semialdehyde: NADP+ oxidoreductase (L-glutamyl-tRNA(Glu)-forming) (R04109)
   L-Glutamyl-tRNA(Glu) + NADPH + H+ -> (S)-4-Amino-5-oxopentanoate + tRNA(Glu) + NADP+  (cytosol)
   Genes: K02492

4. 5-aminolevulinate hydro-lyase (adding 5-aminolevulinate and cyclizing; porphobilinogen-forming) (R00036)
   2 5-Aminolevulinate -> Porphobilinogen + 2 H2O  (cytosol)
   Genes: K01698

5. porphobilinogen:(4-[2-carboxyethyl]-3-[carboxymethyl]pyrrol-2-yl)methyltransferase (hydrolysing); (R00084)
   4 Porphobilinogen + H2O -> Hydroxymethylbilane + 4 Ammonia  (cytosol)
   Genes: K01749

6. hydroxymethylbilane hydro-lyase(cyclizing) (R03165)
   Hydroxymethylbilane -> Uroporphyrinogen III + H2O  (cytosol)
   Genes: K01719 or K13542 or K13543

7. uroporphyrinogen-III carboxy-lyase (R03197)
   Uroporphyrinogen III -> Coproporphyrinogen III + 4 CO2  (cytosol)
   Genes: K01599

8. coproporphyrinogen-III:oxygen oxidoreductase (coproporphyrin-forming) (R04178)
   Coproporphyrinogen III + 3 Oxygen -> Coproporphyrin III + 3 Hydrogen peroxide  (cytosol)
   Genes: K00231

9. (S)-4-amino-5-oxopentanoate 4,5-aminomutase (R02272)
   5-Aminolevulinate -> (S)-4-Amino-5-oxopentanoate  (cytosol)
   Genes: K01845

Genes: K01772, K00435, K25033, K02492, K01749, K01719, K13542, K13543, K01698, K01845, K01599, K00231